Neisseria_meningitidis_MC58_SEED_model (yw595/SEED): Glycolysis and Gluconeogenesis
Organism: Neisseria meningitidis MC58
6 reactions and 6 genes.

reaction | equation | compartment | EC | gene rule | PMID
2-Phospho-D-glycerate 2,3-phosphomutase | 2-Phospho-D-glycerate <-> 3-Phosphoglycerate | cytosol | 5.4.2.4 | peg.1544 | -
ATP:3-phospho-D-glycerate 1-phosphotransferase | ATP + H+ + 3-Phosphoglycerate <-> ADP + 1,3-Bisphospho-D-glycerate | cytosol | 2.7.2.3 | peg.10 | -
D-Glyceraldehyde-3-phosphate:NAD+ oxidoreductase(phosphorylating) | NAD + Phosphate + Glyceraldehyde3-phosphate <-> NADH + 1,3-Bisphospho-D-glycerate | cytosol | 1.2.1.13 | peg.2078 | -
D-Glyceraldehyde-3-phosphate:NADP+ oxidoreductase(phosphorylating) | NADPH + 1,3-Bisphospho-D-glycerate -> NADP + Phosphate + Glyceraldehyde3-phosphate | cytosol | 1.2.1.12 | peg.199 | -
2-Phospho-D-glycerate hydro-lyase | 2-Phospho-D-glycerate <-> H2O + Phosphoenolpyruvate | cytosol | 4.2.1.11 | peg.1239 | -
D-Fructose-1,6-bisphosphate 1-phosphohydrolase | H2O + D-fructose-1,6-bisphosphate -> Phosphate + H+ + D-fructose-6-phosphate | cytosol | 3.1.3.11 | peg.1027 | -